A KEGG organism pathway
Organism: Vibrio cholerae O1 El Tor N16961 (Prokaryotes > Bacteria > other Gammaproteobacteria > Vibrio) (part 1 of 3)
The steps and any description are KEGG's general ones. This genome's genes are matched to them by orthology.

[Reaction sequence 1]
1. L-Glutamate <=> L-Glutamyl-tRNA(Glu). tRNA(Glu) + L-Glutamate + ATP <=> L-Glutamyl-tRNA(Glu) + Diphosphate + AMP (R05578, EC 6.1.1.17). Catalysed by glutamyl-tRNA synthetase: VC_2214.
2. L-Glutamyl-tRNA(Glu) <=> (S)-4-Amino-5-oxopentanoate. L-Glutamyl-tRNA(Glu) + NADPH + H+ <=> (S)-4-Amino-5-oxopentanoate + tRNA(Glu) + NADP+ (R04109, EC 1.2.1.70). Catalysed by glutamyl-tRNA reductase: VC_2180.
3. (S)-4-Amino-5-oxopentanoate <=> 5-Aminolevulinate. 5-Aminolevulinate <=> (S)-4-Amino-5-oxopentanoate (R02272, EC 5.4.3.8). Catalysed by glutamate-1-semialdehyde 2,1-aminomutase: VC_0626.
4. 5-Aminolevulinate <=> Porphobilinogen. 2 5-Aminolevulinate <=> Porphobilinogen + 2 H2O (R00036, EC 4.2.1.24). Catalysed by porphobilinogen synthase: VC_0105.
5. Porphobilinogen <=> Hydroxymethylbilane. 4 Porphobilinogen + H2O <=> Hydroxymethylbilane + 4 Ammonia (R00084, EC 2.5.1.61). Catalysed by hydroxymethylbilane synthase: VC_0120.
6. Hydroxymethylbilane <=> Uroporphyrinogen III. Hydroxymethylbilane <=> Uroporphyrinogen III + H2O (R03165, EC 4.2.1.75). Catalysed by uroporphyrinogen-III synthase: VC_0119.
7. Uroporphyrinogen III <=> Coproporphyrinogen III. Uroporphyrinogen III <=> Coproporphyrinogen III + 4 CO2 (R03197, EC 4.1.1.37). Catalysed by uroporphyrinogen decarboxylase: VC_0332.
8. Coproporphyrinogen III <=> Protoporphyrinogen IX. Coproporphyrinogen III + Oxygen <=> Protoporphyrinogen IX + 2 CO2 + 2 H2O (R03220, EC 1.3.3.3). Catalysed by coproporphyrinogen III oxidase: VC_0055. Alternatively: Coproporphyrinogen III + 2 S-Adenosyl-L-methionine <=> Protoporphyrinogen IX + 2 CO2 + 2 L-Methionine + 2 5'-Deoxyadenosine (R06895, EC 1.3.98.3). Catalysed by oxygen-independent coproporphyrinogen III oxidase: VC_0116.
9. Protoporphyrinogen IX <=> Protoporphyrin. Protoporphyrinogen IX + 3 Quinone <=> Protoporphyrin + 3 Hydroquinone (R09489, EC 1.3.5.3). Catalysed by menaquinone-dependent protoporphyrinogen oxidase: VC_2755.
10. Protoporphyrin <=> Heme. Protoporphyrin + Fe2+ <=> Heme + 2 H+ (R00310, EC 4.98.1.1). Catalysed by protoporphyrin/coproporphyrin ferrochelatase: VC_0987.

[Reaction sequence 2]
1. Pyruvate <=> (S)-2-Acetolactate. (S)-2-Acetolactate + CO2 <=> 2 Pyruvate (R00226, EC 2.2.1.6). Catalysed by acetolactate synthase I/II/III large subunit: VC_0031, VC_1590, VC_2483; acetolactate synthase I/III small subunit: VC_2482; acetolactate synthase II small subunit: VC_0030.
2. (S)-2-Acetolactate <=> 3-Hydroxy-3-methyl-2-oxobutanoic acid (R05071, EC 1.1.1.86). Catalysed by ketol-acid reductoisomerase: VC_0162.
3. 3-Hydroxy-3-methyl-2-oxobutanoic acid <=> (R)-2,3-Dihydroxy-3-methylbutanoate. (R)-2,3-Dihydroxy-3-methylbutanoate + NADP+ <=> 3-Hydroxy-3-methyl-2-oxobutanoic acid + NADPH + H+ (R04440, EC 1.1.1.86). Catalysed by ketol-acid reductoisomerase: VC_0162.
- Alternative to steps 2-3: (S)-2-Acetolactate => (R)-2,3-Dihydroxy-3-methylbutanoate. (R)-2,3-Dihydroxy-3-methylbutanoate + NADP+ <=> (S)-2-Acetolactate + NADPH + H+ (R04439, EC 1.1.1.86). Catalysed by ketol-acid reductoisomerase: VC_0162.
4. (R)-2,3-Dihydroxy-3-methylbutanoate <=> 3-Methyl-2-oxobutanoic acid. (R)-2,3-Dihydroxy-3-methylbutanoate <=> 3-Methyl-2-oxobutanoic acid + H2O (R04441, EC 4.2.1.9). Catalysed by dihydroxy-acid dehydratase: VC_0028.
5. 3-Methyl-2-oxobutanoic acid <=> L-Valine. L-Valine + 2-Oxoglutarate <=> 3-Methyl-2-oxobutanoic acid + L-Glutamate (R01214, EC 2.6.1.42). Catalysed by branched-chain amino acid aminotransferase: VC_0029.
6. New starting compound: 2-Oxobutanoate <=> (S)-2-Aceto-2-hydroxybutanoate. Pyruvate + 2-Oxobutanoate <=> (S)-2-Aceto-2-hydroxybutanoate + CO2 (R08648, EC 2.2.1.6). Catalysed by acetolactate synthase I/II/III large subunit: VC_0031, VC_1590, VC_2483; acetolactate synthase I/III small subunit: VC_2482; acetolactate synthase II small subunit: VC_0030.
7. (S)-2-Aceto-2-hydroxybutanoate <=> (R)-3-Hydroxy-3-methyl-2-oxopentanoate (R05069, EC 1.1.1.86). Catalysed by ketol-acid reductoisomerase: VC_0162.
8. (R)-3-Hydroxy-3-methyl-2-oxopentanoate <=> (R)-2,3-Dihydroxy-3-methylpentanoate. (R)-2,3-Dihydroxy-3-methylpentanoate + NADP+ <=> (R)-3-Hydroxy-3-methyl-2-oxopentanoate + NADPH + H+ (R05068, EC 1.1.1.86). Catalysed by ketol-acid reductoisomerase: VC_0162.
9. (R)-2,3-Dihydroxy-3-methylpentanoate <=> (S)-3-Methyl-2-oxopentanoic acid. (R)-2,3-Dihydroxy-3-methylpentanoate <=> (S)-3-Methyl-2-oxopentanoic acid + H2O (R05070, EC 4.2.1.9). Catalysed by dihydroxy-acid dehydratase: VC_0028.
10. (S)-3-Methyl-2-oxopentanoic acid <=> L-Isoleucine. L-Isoleucine + 2-Oxoglutarate <=> (S)-3-Methyl-2-oxopentanoic acid + L-Glutamate (R02199, EC 2.6.1.42). Catalysed by branched-chain amino acid aminotransferase: VC_0029.

[Reaction sequence 3]
1. 5-Phospho-alpha-D-ribose 1-diphosphate <=> 1-(5-Phospho-D-ribosyl)-ATP. 1-(5-Phospho-D-ribosyl)-ATP + Diphosphate <=> ATP + 5-Phospho-alpha-D-ribose 1-diphosphate (R01071, EC 2.4.2.17). Catalysed by ATP phosphoribosyltransferase: VC_1132.
2. 1-(5-Phospho-D-ribosyl)-ATP <=> Phosphoribosyl-AMP. 1-(5-Phospho-D-ribosyl)-ATP + H2O <=> Phosphoribosyl-AMP + Diphosphate (R04035, EC 3.6.1.31). Catalysed by phosphoribosyl-AMP cyclohydrolase / phosphoribosyl-ATP pyrophosphohydrolase: VC_1139.
3. Phosphoribosyl-AMP <=> 5-(5-Phospho-D-ribosylaminoformimino)-1-(5-phosphoribosyl)-imidazole-4-carboxamide. Phosphoribosyl-AMP + H2O <=> 5-(5-Phospho-D-ribosylaminoformimino)-1-(5-phosphoribosyl)-imidazole-4-carboxamide (R04037, EC 3.5.4.19). Catalysed by phosphoribosyl-AMP cyclohydrolase / phosphoribosyl-ATP pyrophosphohydrolase: VC_1139.
4. 5-(5-Phospho-D-ribosylaminoformimino)-1-(5-phosphoribosyl)-imidazole-4-carboxamide <=> N-(5'-Phospho-D-1'-ribulosylformimino)-5-amino-1-(5''-phospho-D-ribosyl)-4-imidazolecarboxamide (R04640, EC 5.3.1.16). Catalysed by phosphoribosylformimino-5-aminoimidazole carboxamide ribotide isomerase: VC_1137.
5. N-(5'-Phospho-D-1'-ribulosylformimino)-5-amino-1-(5''-phospho-D-ribosyl)-4-imidazolecarboxamide <=> D-erythro-1-(Imidazol-4-yl)glycerol 3-phosphate. N-(5'-Phospho-D-1'-ribulosylformimino)-5-amino-1-(5''-phospho-D-ribosyl)-4-imidazolecarboxamide + L-Glutamine <=> D-erythro-1-(Imidazol-4-yl)glycerol 3-phosphate + 1-(5'-Phosphoribosyl)-5-amino-4-imidazolecarboxamide + L-Glutamate (R04558, EC 4.3.2.10). Catalysed by imidazole glycerol-phosphate synthase subunit HisF: VC_1138; imidazole glycerol-phosphate synthase subunit HisH: VC_1136.
6. D-erythro-1-(Imidazol-4-yl)glycerol 3-phosphate <=> 3-(Imidazol-4-yl)-2-oxopropyl phosphate. D-erythro-1-(Imidazol-4-yl)glycerol 3-phosphate <=> 3-(Imidazol-4-yl)-2-oxopropyl phosphate + H2O (R03457, EC 4.2.1.19). Catalysed by imidazoleglycerol-phosphate dehydratase / histidinol-phosphatase: VC_1135.
7. 3-(Imidazol-4-yl)-2-oxopropyl phosphate <=> L-Histidinol phosphate. L-Histidinol phosphate + 2-Oxoglutarate <=> 3-(Imidazol-4-yl)-2-oxopropyl phosphate + L-Glutamate (R03243, EC 2.6.1.9). Catalysed by histidinol-phosphate aminotransferase: VC_1134.
8. L-Histidinol phosphate <=> L-Histidinol. L-Histidinol phosphate + H2O <=> L-Histidinol + Orthophosphate (R03013, EC 3.1.3.15). Catalysed by imidazoleglycerol-phosphate dehydratase / histidinol-phosphatase: VC_1135.
9. L-Histidinol <=> L-Histidinal. L-Histidinol + NAD+ <=> L-Histidinal + NADH + H+ (R03012, EC 1.1.1.23). Catalysed by histidinol dehydrogenase: VC_1133.
10. L-Histidinal <=> L-Histidine. L-Histidinal + H2O + NAD+ <=> L-Histidine + NADH + H+ (R01163, EC 1.1.1.23). Catalysed by histidinol dehydrogenase: VC_1133.

[Reaction sequence 4]
1. GTP <=> 2,5-Diamino-6-(5-phospho-D-ribosylamino)pyrimidin-4(3H)-one. GTP + 4 H2O <=> Formate + 2,5-Diamino-6-(5-phospho-D-ribosylamino)pyrimidin-4(3H)-one + 2 Orthophosphate (R00425, EC 3.5.4.25). Catalysed by GTP cyclohydrolase II: VC_1263; 3,4-dihydroxy 2-butanone 4-phosphate synthase / GTP cyclohydrolase II: VC_2269.
2. 2,5-Diamino-6-(5-phospho-D-ribosylamino)pyrimidin-4(3H)-one <=> 5-Amino-6-(5'-phosphoribosylamino)uracil. 2,5-Diamino-6-(5-phospho-D-ribosylamino)pyrimidin-4(3H)-one + H2O <=> 5-Amino-6-(5'-phosphoribosylamino)uracil + Ammonia (R03459, EC 3.5.4.26). Catalysed by diaminohydroxyphosphoribosylaminopyrimidine deaminase / 5-amino-6-(5-phosphoribosylamino)uracil reductase: VC_2271.
3. 5-Amino-6-(5'-phosphoribosylamino)uracil <=> 5-Amino-6-(5'-phospho-D-ribitylamino)uracil. 5-Amino-6-(5'-phospho-D-ribitylamino)uracil + NADP+ <=> 5-Amino-6-(5'-phosphoribosylamino)uracil + NADPH + H+ (R03458, EC 1.1.1.193). Catalysed by diaminohydroxyphosphoribosylaminopyrimidine deaminase / 5-amino-6-(5-phosphoribosylamino)uracil reductase: VC_2271.
4. 5-Amino-6-(5'-phospho-D-ribitylamino)uracil <=> 5-Amino-6-(1-D-ribitylamino)uracil. 5-Amino-6-(5'-phospho-D-ribitylamino)uracil + H2O <=> 5-Amino-6-(1-D-ribitylamino)uracil + Orthophosphate (R07280, EC 3.1.3.104). Catalysed by FMN hydrolase / 5-amino-6-(5-phospho-D-ribitylamino)uracil phosphatase: VC_0129.
5. New starting compound: D-Ribulose 5-phosphate <=> L-3,4-Dihydroxybutan-2-one 4-phosphate. D-Ribulose 5-phosphate <=> L-3,4-Dihydroxybutan-2-one 4-phosphate + Formate (R07281, EC 4.1.99.12). Catalysed by 3,4-dihydroxy 2-butanone 4-phosphate synthase: VC_A1060; 3,4-dihydroxy 2-butanone 4-phosphate synthase / GTP cyclohydrolase II: VC_2269.
6. 5-Amino-6-(1-D-ribitylamino)uracil + L-3,4-Dihydroxybutan-2-one 4-phosphate <=> 6,7-Dimethyl-8-(D-ribityl)lumazine. 5-Amino-6-(1-D-ribitylamino)uracil + L-3,4-Dihydroxybutan-2-one 4-phosphate <=> 6,7-Dimethyl-8-(D-ribityl)lumazine + 2 H2O + Orthophosphate (R04457, EC 2.5.1.78). Catalysed by 6,7-dimethyl-8-ribityllumazine synthase: VC_2268.
7. 6,7-Dimethyl-8-(D-ribityl)lumazine <=> Riboflavin. 2 6,7-Dimethyl-8-(D-ribityl)lumazine <=> Riboflavin + 5-Amino-6-(1-D-ribitylamino)uracil (R00066, EC 2.5.1.9). Catalysed by riboflavin synthase: VC_2270.
8. Riboflavin <=> FMN. ATP + Riboflavin <=> ADP + FMN (R00549, EC 2.7.1.26). Catalysed by riboflavin kinase / FMN adenylyltransferase: VC_0681.
9. FMN <=> FAD. ATP + FMN <=> Diphosphate + FAD (R00161, EC 2.7.7.2). Catalysed by riboflavin kinase / FMN adenylyltransferase: VC_0681.

[Reaction sequence 5]
1. Chorismate <=> Isochorismate (R01717, EC 5.4.4.2). Catalysed by isochorismate synthase: VC_0773; menaquinone-specific isochorismate synthase: VC_1976.
2. Isochorismate <=> 2-Succinyl-5-enolpyruvyl-6-hydroxy-3-cyclohexene-1-carboxylate. Isochorismate + 2-Oxoglutarate <=> 2-Succinyl-5-enolpyruvyl-6-hydroxy-3-cyclohexene-1-carboxylate + CO2 (R08165, EC 2.2.1.9). Catalysed by 2-succinyl-5-enolpyruvyl-6-hydroxy-3-cyclohexene-1-carboxylate synthase: VC_1975.
3. 2-Succinyl-5-enolpyruvyl-6-hydroxy-3-cyclohexene-1-carboxylate <=> (1R,6R)-6-Hydroxy-2-succinylcyclohexa-2,4-diene-1-carboxylate. 2-Succinyl-5-enolpyruvyl-6-hydroxy-3-cyclohexene-1-carboxylate <=> (1R,6R)-6-Hydroxy-2-succinylcyclohexa-2,4-diene-1-carboxylate + Pyruvate (R08166, EC 4.2.99.20). Catalysed by 2-succinyl-6-hydroxy-2,4-cyclohexadiene-1-carboxylate synthase: VC_1974.
4. (1R,6R)-6-Hydroxy-2-succinylcyclohexa-2,4-diene-1-carboxylate <=> 2-Succinylbenzoate. 2-Succinylbenzoate + H2O <=> (1R,6R)-6-Hydroxy-2-succinylcyclohexa-2,4-diene-1-carboxylate (R04031, EC 4.2.1.113). Catalysed by o-succinylbenzoate synthase: VC_1972.
5. 2-Succinylbenzoate <=> 2-Succinylbenzoyl-CoA. ATP + 2-Succinylbenzoate + CoA <=> AMP + Diphosphate + 2-Succinylbenzoyl-CoA (R04030, EC 6.2.1.26). Catalysed by o-succinylbenzoate---CoA ligase: VC_1971.
6. 2-Succinylbenzoyl-CoA <=> 1,4-Dihydroxy-2-naphthoyl-CoA. 2-Succinylbenzoyl-CoA <=> 1,4-Dihydroxy-2-naphthoyl-CoA + H2O (R07263, EC 4.1.3.36). Catalysed by naphthoate synthase: VC_1973.
7. 1,4-Dihydroxy-2-naphthoyl-CoA <=> 1,4-Dihydroxy-2-naphthoate. 1,4-Dihydroxy-2-naphthoyl-CoA + H2O <=> 1,4-Dihydroxy-2-naphthoate + CoA (R07262, EC 3.1.2.28). Catalysed by 1,4-dihydroxy-2-naphthoyl-CoA hydrolase: VC_A0580.
8. 1,4-Dihydroxy-2-naphthoate + all-trans-Polyprenyl diphosphate <=> Demethylmenaquinol. all-trans-Polyprenyl diphosphate + 1,4-Dihydroxy-2-naphthoate <=> Demethylmenaquinol + Diphosphate + CO2 (R10757, EC 2.5.1.74). Catalysed by 1,4-dihydroxy-2-naphthoate polyprenyltransferase: VC_2673.
9. Demethylmenaquinol <=> Menaquinol. Demethylmenaquinol + S-Adenosyl-L-methionine <=> Menaquinol + S-Adenosyl-L-homocysteine (R09736, EC 2.1.1.163). Catalysed by demethylmenaquinone methyltransferase / 2-methoxy-6-polyprenyl-1,4-benzoquinol methylase: VC_0083.

[Reaction sequence 6]
1. Chorismate <=> 4-Hydroxybenzoate. 4-Hydroxybenzoate + Pyruvate <=> Chorismate (R01302, EC 4.1.3.40). Catalysed by chorismate lyase: VC_0095.
2. 4-Hydroxybenzoate + all-trans-Polyprenyl diphosphate <=> 4-Hydroxy-3-polyprenylbenzoate. all-trans-Polyprenyl diphosphate + 4-Hydroxybenzoate <=> 4-Hydroxy-3-polyprenylbenzoate + Diphosphate (R05000, EC 2.5.1.39). Catalysed by 4-hydroxybenzoate polyprenyltransferase: VC_0094.
3. 4-Hydroxy-3-polyprenylbenzoate <=> 2-Polyprenylphenol. 2-Polyprenylphenol + CO2 <=> 4-Hydroxy-3-polyprenylbenzoate (R04985, EC 4.1.1.98). Catalysed by 4-hydroxy-3-polyprenylbenzoate decarboxylase: VC_0309; flavin prenyltransferase: VC_2541.
4. 2-Polyprenylphenol <=> 2-Polyprenyl-6-hydroxyphenol. 2-Polyprenylphenol + NADPH + H+ + Oxygen <=> 2-Polyprenyl-6-hydroxyphenol + NADP+ + H2O (R08768, EC 1.14.13.240). Catalysed by 2-polyprenylphenol 6-hydroxylase: VC_2474.
5. 2-Polyprenyl-6-hydroxyphenol <=> 2-Polyprenyl-6-methoxyphenol. 2-Polyprenyl-6-hydroxyphenol + S-Adenosyl-L-methionine <=> 2-Polyprenyl-6-methoxyphenol + S-Adenosyl-L-homocysteine (R08769, EC 2.1.1.222). Catalysed by 2-polyprenyl-6-hydroxyphenyl methylase / 3-demethylubiquinone-9 3-methyltransferase: VC_1257.
6. 2-Polyprenyl-6-methoxyphenol <=> 2-Methoxy-6-all-trans-polyprenyl-1,4-benzoquinol. 2-Polyprenyl-6-methoxyphenol + Oxygen <=> 2-Methoxy-6-all-trans-polyprenyl-1,4-benzoquinol + H2O (R12658, EC 1.14.13.-). Catalysed by 2-octaprenyl-6-methoxyphenol hydroxylase: VC_2475.
7. 2-Methoxy-6-all-trans-polyprenyl-1,4-benzoquinol <=> 5-Methoxy-2-methyl-3-(all-trans-polyprenyl)benzene-1,4-diol. S-Adenosyl-L-methionine + 2-Methoxy-6-all-trans-polyprenyl-1,4-benzoquinol <=> S-Adenosyl-L-homocysteine + 5-Methoxy-2-methyl-3-(all-trans-polyprenyl)benzene-1,4-diol (R09737, EC 2.1.1.201). Catalysed by demethylmenaquinone methyltransferase / 2-methoxy-6-polyprenyl-1,4-benzoquinol methylase: VC_0083.
8. 5-Methoxy-2-methyl-3-(all-trans-polyprenyl)benzene-1,4-diol <=> 3-Demethylubiquinol. 5-Methoxy-2-methyl-3-(all-trans-polyprenyl)benzene-1,4-diol + Reduced acceptor + Oxygen <=> 3-Demethylubiquinol + Acceptor + H2O (R12067, EC 1.14.99.60). Catalysed by 3-demethoxyubiquinol 3-hydroxylase: VC_0963.
9. 3-Demethylubiquinol <=> Ubiquinol. S-Adenosyl-L-methionine + 3-Demethylubiquinol <=> S-Adenosyl-L-homocysteine + Ubiquinol (R12657, EC 2.1.1.64). Catalysed by 2-polyprenyl-6-hydroxyphenyl methylase / 3-demethylubiquinone-9 3-methyltransferase: VC_1257.

[Reaction sequence 7]
1. Chorismate <=> 4-Hydroxybenzoate. Reaction R01302 (VC_0095), as in step 1 of reaction sequence 6.
2. 4-Hydroxybenzoate + all-trans-Polyprenyl diphosphate <=> 4-Hydroxy-3-polyprenylbenzoate. Reaction R05000 (VC_0094), as in step 2 of reaction sequence 6.
3. 4-Hydroxy-3-polyprenylbenzoate <=> 2-Polyprenylphenol. Reaction R04985 (VC_0309, VC_2541), as in step 3 of reaction sequence 6.
4. 2-Polyprenylphenol <=> 2-Polyprenyl-6-hydroxyphenol. 2-Polyprenylphenol + Prephenate + Acceptor <=> 2-Polyprenyl-6-hydroxyphenol + Phenylpyruvate + CO2 + Reduced acceptor (R13439, EC 1.97.1.15). Catalysed by 2-(all-trans-polyprenyl)phenol 6-hydroxylase (prephenate) UbiU: VC_0652; 2-(all-trans-polyprenyl)phenol 6-hydroxylase (prephenate) UbiV: VC_0651.
5. 2-Polyprenyl-6-hydroxyphenol <=> 2-Polyprenyl-6-methoxyphenol. Reaction R08769 (VC_1257), as in step 5 of reaction sequence 6.
6. 2-Polyprenyl-6-methoxyphenol <=> 2-Methoxy-6-all-trans-polyprenyl-1,4-benzoquinol. 2-Polyprenyl-6-methoxyphenol + Prephenate + Acceptor <=> 2-Methoxy-6-all-trans-polyprenyl-1,4-benzoquinol + Phenylpyruvate + CO2 + Reduced acceptor (R13440, EC 1.97.1.15). Catalysed by 2-(all-trans-polyprenyl)phenol 6-hydroxylase (prephenate) UbiU: VC_0652; 2-(all-trans-polyprenyl)phenol 6-hydroxylase (prephenate) UbiV: VC_0651.
7. 2-Methoxy-6-all-trans-polyprenyl-1,4-benzoquinol <=> 5-Methoxy-2-methyl-3-(all-trans-polyprenyl)benzene-1,4-diol. Reaction R09737 (VC_0083), as in step 7 of reaction sequence 6.
8. 5-Methoxy-2-methyl-3-(all-trans-polyprenyl)benzene-1,4-diol <=> 3-Demethylubiquinol. 5-Methoxy-2-methyl-3-(all-trans-polyprenyl)benzene-1,4-diol + Prephenate + Acceptor <=> 3-Demethylubiquinol + Phenylpyruvate + CO2 + Reduced acceptor (R13441, EC 1.97.1.15). Catalysed by 2-(all-trans-polyprenyl)phenol 6-hydroxylase (prephenate) UbiU: VC_0652; 2-(all-trans-polyprenyl)phenol 6-hydroxylase (prephenate) UbiV: VC_0651.
9. 3-Demethylubiquinol <=> Ubiquinol. Reaction R12657 (VC_1257), as in step 9 of reaction sequence 6.

[Reaction sequence 8]
1. Phosphoenolpyruvate + D-Erythrose 4-phosphate <=> 2-Dehydro-3-deoxy-D-arabino-heptonate 7-phosphate. Phosphoenolpyruvate + D-Erythrose 4-phosphate + H2O <=> 2-Dehydro-3-deoxy-D-arabino-heptonate 7-phosphate + Orthophosphate (R01826, EC 2.5.1.54). Catalysed by 3-deoxy-7-phosphoheptulonate synthase: VC_0695, VC_1507.
2. 2-Dehydro-3-deoxy-D-arabino-heptonate 7-phosphate <=> 3-Dehydroquinate. 2-Dehydro-3-deoxy-D-arabino-heptonate 7-phosphate <=> 3-Dehydroquinate + Orthophosphate (R03083, EC 4.2.3.4). Catalysed by 3-dehydroquinate synthase: VC_2628.
3. 3-Dehydroquinate <=> 3-Dehydroshikimate. 3-Dehydroquinate <=> 3-Dehydroshikimate + H2O (R03084, EC 4.2.1.10). Catalysed by 3-dehydroquinate dehydratase II: VC_0297.
4. 3-Dehydroshikimate <=> Shikimate. Shikimate + NADP+ <=> 3-Dehydroshikimate + NADPH + H+ (R02413, EC 1.1.1.25). Catalysed by shikimate dehydrogenase: VC_0056.
5. Shikimate <=> Shikimate 3-phosphate. ATP + Shikimate <=> ADP + Shikimate 3-phosphate (R02412, EC 2.7.1.71). Catalysed by shikimate kinase: VC_2629.
6. Shikimate 3-phosphate <=> 5-O-(1-Carboxyvinyl)-3-phosphoshikimate. Phosphoenolpyruvate + Shikimate 3-phosphate <=> Orthophosphate + 5-O-(1-Carboxyvinyl)-3-phosphoshikimate (R03460, EC 2.5.1.19). Catalysed by 3-phosphoshikimate 1-carboxyvinyltransferase: VC_1732.
7. 5-O-(1-Carboxyvinyl)-3-phosphoshikimate <=> Chorismate. 5-O-(1-Carboxyvinyl)-3-phosphoshikimate <=> Chorismate + Orthophosphate (R01714, EC 4.2.3.5). Catalysed by chorismate synthase: VC_2116.

[Reaction sequence 9]
1. Chorismate <=> Anthranilate. Chorismate + Ammonia <=> Anthranilate + Pyruvate + H2O (R00985, EC 4.1.3.27). Catalysed by anthranilate synthase component I: VC_1174; anthranilate synthase component II: VC_1173. Alternatively: Chorismate + L-Glutamine <=> Anthranilate + Pyruvate + L-Glutamate (R00986, EC 4.1.3.27). Catalysed by anthranilate synthase component I: VC_1174; anthranilate synthase component II: VC_1173.
2. Anthranilate <=> N-(5-Phospho-D-ribosyl)anthranilate. N-(5-Phospho-D-ribosyl)anthranilate + Diphosphate <=> Anthranilate + 5-Phospho-alpha-D-ribose 1-diphosphate (R01073, EC 2.4.2.18). Catalysed by anthranilate phosphoribosyltransferase: VC_1172.
3. N-(5-Phospho-D-ribosyl)anthranilate <=> 1-(2-Carboxyphenylamino)-1-deoxy-D-ribulose 5-phosphate (R03509, EC 5.3.1.24). Catalysed by indole-3-glycerol phosphate synthase / phosphoribosylanthranilate isomerase: VC_1171.
4. 1-(2-Carboxyphenylamino)-1-deoxy-D-ribulose 5-phosphate <=> Indoleglycerol phosphate. 1-(2-Carboxyphenylamino)-1-deoxy-D-ribulose 5-phosphate <=> Indoleglycerol phosphate + CO2 + H2O (R03508, EC 4.1.1.48). Catalysed by indole-3-glycerol phosphate synthase / phosphoribosylanthranilate isomerase: VC_1171.
5. Indoleglycerol phosphate <=> L-Tryptophan. L-Serine + Indoleglycerol phosphate <=> L-Tryptophan + D-Glyceraldehyde 3-phosphate + H2O (R02722, EC 4.2.1.20). Catalysed by tryptophan synthase alpha chain: VC_1169; tryptophan synthase beta chain: VC_1170.

[Reaction sequence 10]
1. Acetyl-CoA + Oxaloacetate <=> Citrate. Citrate + CoA <=> Acetyl-CoA + H2O + Oxaloacetate (R00351, EC 2.3.3.1, 2.3.3.5). Catalysed by citrate synthase: VC_2092; 2-methylcitrate synthase: VC_1337.
2. Citrate <=> cis-Aconitate. Citrate <=> cis-Aconitate + H2O (R01325, EC 4.2.1.3). Catalysed by aconitate hydratase 2 / 2-methylisocitrate dehydratase: VC_0604.
3. cis-Aconitate <=> Isocitrate. Isocitrate <=> cis-Aconitate + H2O (R01900, EC 4.2.1.3). Catalysed by aconitate hydratase 2 / 2-methylisocitrate dehydratase: VC_0604.
4. Isocitrate <=> Glyoxylate. Isocitrate <=> Succinate + Glyoxylate (R00479, EC 4.1.3.1). Catalysed by isocitrate/methylisocitrate lyase: VC_0736.
5. Acetyl-CoA + Glyoxylate <=> (S)-Malate. (S)-Malate + CoA <=> Acetyl-CoA + H2O + Glyoxylate (R00472, EC 2.3.3.9). Catalysed by malate synthase: VC_0734.
6. (S)-Malate <=> Oxaloacetate. (S)-Malate + NAD+ <=> Oxaloacetate + NADH + H+ (R00342, EC 1.1.1.37). Catalysed by malate dehydrogenase: VC_0432.

[Reaction sequence 11]
1. L-Aspartate <=> 4-Phospho-L-aspartate. ATP + L-Aspartate <=> ADP + 4-Phospho-L-aspartate (R00480, EC 2.7.2.4). Catalysed by aspartate kinase: VC_0391, VC_0547, VC_A0822; bifunctional aspartokinase / homoserine dehydrogenase 1: VC_2364; bifunctional aspartokinase / homoserine dehydrogenase 2: VC_2684.
2. 4-Phospho-L-aspartate <=> L-Aspartate 4-semialdehyde. L-Aspartate 4-semialdehyde + Orthophosphate + NADP+ <=> 4-Phospho-L-aspartate + NADPH + H+ (R02291, EC 1.2.1.11). Catalysed by aspartate-semialdehyde dehydrogenase: VC_2036, VC_2107.
3. L-Aspartate 4-semialdehyde <=> L-Homoserine. L-Homoserine + NAD+ <=> L-Aspartate 4-semialdehyde + NADH + H+ (R01773, EC 1.1.1.3). Catalysed by bifunctional aspartokinase / homoserine dehydrogenase 1: VC_2364; bifunctional aspartokinase / homoserine dehydrogenase 2: VC_2684. Alternatively: L-Homoserine + NADP+ <=> L-Aspartate 4-semialdehyde + NADPH + H+ (R01775, EC 1.1.1.3). Catalysed by bifunctional aspartokinase / homoserine dehydrogenase 1: VC_2364; bifunctional aspartokinase / homoserine dehydrogenase 2: VC_2684.
4. L-Homoserine <=> O-Phospho-L-homoserine. ATP + L-Homoserine <=> ADP + O-Phospho-L-homoserine (R01771, EC 2.7.1.39). Catalysed by homoserine kinase: VC_2363.
5. O-Phospho-L-homoserine <=> L-Threonine. O-Phospho-L-homoserine + H2O <=> L-Threonine + Orthophosphate (R01466, EC 4.2.3.1). Catalysed by threonine synthase: VC_2362.

[Reaction sequence 12]
1. 3-Methyl-2-oxobutanoic acid + Acetyl-CoA <=> alpha-Isopropylmalate. alpha-Isopropylmalate + CoA <=> Acetyl-CoA + 3-Methyl-2-oxobutanoic acid + H2O (R01213, EC 2.3.3.13). Catalysed by 2-isopropylmalate synthase: VC_2490.
2. alpha-Isopropylmalate <=> (2R,3S)-3-Isopropylmalate. alpha-Isopropylmalate <=> 2-Isopropylmaleate + H2O (R03968, EC 4.2.1.33). Catalysed by 3-isopropylmalate/(R)-2-methylmalate dehydratase large subunit: VC_2492; 3-isopropylmalate/(R)-2-methylmalate dehydratase small subunit: VC_2493. Then: (2R,3S)-3-Isopropylmalate <=> 2-Isopropylmaleate + H2O (R04001, EC 4.2.1.33). Catalysed by 3-isopropylmalate/(R)-2-methylmalate dehydratase large subunit: VC_2492; 3-isopropylmalate/(R)-2-methylmalate dehydratase small subunit: VC_2493.
3. (2R,3S)-3-Isopropylmalate => 4-Methyl-2-oxopentanoate. (2R,3S)-3-Isopropylmalate + NAD+ <=> (2S)-2-Isopropyl-3-oxosuccinate + NADH + H+ (R04426, EC 1.1.1.85). Catalysed by 3-isopropylmalate dehydrogenase: VC_2491. Then: 4-Methyl-2-oxopentanoate + CO2 <=> (2S)-2-Isopropyl-3-oxosuccinate (R01652). Non-enzymatic.

[Reaction sequence 13]
1. Chorismate <=> Prephenate (R01715, EC 5.4.99.5). Catalysed by chorismate mutase / prephenate dehydratase: VC_0705; chorismate mutase / prephenate dehydrogenase: VC_0696.
2. Prephenate <=> Phenylpyruvate. Prephenate <=> Phenylpyruvate + H2O + CO2 (R01373, EC 4.2.1.51). Catalysed by chorismate mutase / prephenate dehydratase: VC_0705.
3. Phenylpyruvate <=> L-Phenylalanine. L-Phenylalanine + 2-Oxoglutarate <=> Phenylpyruvate + L-Glutamate (R00694, EC 2.6.1.1, 2.6.1.57, 2.6.1.9). Catalysed by aspartate aminotransferase: VC_A0513; histidinol-phosphate aminotransferase: VC_1134; aromatic-amino-acid transaminase: VC_1293.

[Reaction sequence 14]
1. L-Serine <=> O-Acetyl-L-serine. L-Serine + Acetyl-CoA <=> O-Acetyl-L-serine + CoA (R00586, EC 2.3.1.30). Catalysed by serine O-acetyltransferase: VC_0919, VC_0923, VC_2649.
2. O-Acetyl-L-serine + Hydrogen sulfide <=> L-Cysteine. O-Acetyl-L-serine + Hydrogen sulfide <=> L-Cysteine + Acetate (R00897, EC 2.5.1.47). Catalysed by cysteine synthase: VC_1061.

[Reaction sequence 15]
1. D-Glyceraldehyde 3-phosphate + Pyruvate <=> 1-Deoxy-D-xylulose 5-phosphate. Pyruvate + D-Glyceraldehyde 3-phosphate <=> 1-Deoxy-D-xylulose 5-phosphate + CO2 (R05636, EC 2.2.1.7). Catalysed by 1-deoxy-D-xylulose-5-phosphate synthase: VC_0889.

Name of this pathway: Biosynthesis of secondary metabolites - Vibrio cholerae O1 El Tor N16961
KEGG pathway vch01110
Class: Pathway map
